Glycerolipid metabolism in Veillonella sp. CAG:933 (metagenomic species pangenome msp_0483)
Subsystem of Gut microbiome atlas model msp_0483, a genome-scale metabolic model of Veillonella sp. CAG:933 (metagenomic species pangenome msp_0483). It holds 10 reactions.
The model file names no subsystems; reactions are grouped by the subsystem or pathway that their identifiers have in BiGG, VMH, KEGG or MetaCyc, so a group may be only a fragment of its pathway.

- NADH + H+ + D-Glyceraldehyde -> NAD + Glycerol in the cytosol. Glycerol:NAD+ oxidoreductase (EC 1.1.1.1, 1.1.1.2, 1.1.1.21, 1.1.1.72), no gene assigned.
- NADPH + H+ + D-Glyceraldehyde -> NADP + Glycerol in the cytosol. Glycerol:NADP+ oxidoreductase (EC 1.1.1.1, 1.1.1.2, 1.1.1.21, 1.1.1.72), no gene assigned.
- H2O + NAD + D-Glyceraldehyde -> NADH + 2 H+ + Glycerate in the cytosol. D-Glyceraldehyde:NAD+ oxidoreductase (EC 1.2.1.3), no gene assigned.
- Glycerol-3-phosphate + Acyl-CoA -> CoA + 1-Acyl-sn-glycerol 3-phosphate in the cytosol. acyl-CoA:sn-glycerol-3-phosphate 1-O-acyltransferase (EC 2.3.1.15), no gene assigned.
- 1-Acyl-sn-glycerol 3-phosphate + Acyl-CoA -> CoA + 1,2-diacyl-sn-glycerol 3-phosphate in the cytosol. 1-acylglycerol-3-phosphate O-acyltransferase (EC 2.3.1.51), no gene assigned.
- ATP + 1,2-Diacyl-sn-glycerol -> ADP + 1,2-diacyl-sn-glycerol 3-phosphate in the cytosol. ATP:1,2-diacylglycerol 3-phosphotransferase (EC 2.7.1.107), no gene assigned.
- H2O + 1,2-Diacyl-sn-glycerol -> Carboxylic acid + H+ + Glyceride in the cytosol. 1,2-Diacyl-sn-glycerol acylhydrolase (EC 3.1.1.3, 3.1.1.79), no gene assigned.
- UDP-glucose + 1,2-Diacyl-sn-glycerol <-> UDP + Glcbeta1->3acyl2Gro in the cytosol. UDPglucose:1,2-diacylglycerol 3-D-glucosyltransferase (EC 2.4.1.157), no gene assigned.
- UDP-glucose + Glcbeta1->3acyl2Gro <-> UDP + Diglucosyl-diacylglycerol in the cytosol. Diglucosyl diacylglycerol synthase (EC 2.4.1.-), no gene assigned.
- H2O + DGDG -> Galactose + MGDG in the cytosol. Digalactosyl-diacylglycerol galactohydrolase (EC 3.2.1.22), no gene assigned.